Salvage pathways in an organism or community that the file does not name
Subsystem of S. cerevisiae genome-scale model (desmondlun/MOST), a genome-scale metabolic model of an organism or community that the file does not name. It holds 66 reactions.

- AMP + ATP <-> 2 ADP in the cytosol. Adenylate kinase cytosolic (EC 2.7.4.3), no gene assigned.
- AMP + GTP <-> ADP + GDP in the cytosol. Adenylate kinase cytosolic (EC 2.7.4.3), no gene assigned.
- AMP + ATP <-> 2 ADP in the mitochondria. Adenylate kinase 2 (EC 2.7.4.3), no gene assigned.
- AMP + GTP <-> ADP + GDP in the mitochondria. Adenylate kinase 2 (EC 2.7.4.3), no gene assigned.
- AMP + ITP <-> ADP + IDP in the mitochondria. Adenylate kinase 2 (EC 2.7.4.3), no gene assigned.
- AMP -> adenine + D-ribose 5-phosphate in the cytosol. AMP deaminase (EC 3.5.4.6), no gene assigned.
- adenine -> hypoxanthine + NH3 in the cytosol. Adenosine deaminase (EC 3.5.4.4), no gene assigned.
- 5-phospho-alpha-D-ribose 1-diphosphate + hypoxanthine -> IMP + diphosphate in the cytosol. Hypoxanthine-guanine phosphoribosyltransferase (EC 2.4.2.8), no gene assigned.
- IMP -> inosine + phosphate in the cytosol. 5'-nucleotidase (EC 3.1.3.5), no gene assigned.
- D-ribose 1-phosphate + hypoxanthine <-> inosine + phosphate in the cytosol. Purine nucleoside phosphorylase (EC 2.4.2.1), no gene assigned.
- ATP + inosine -> ADP + IMP in the cytosol. Inosine kinase (EC 2.7.1.73), no gene assigned.
- deoxyinosine + phosphate <-> 2-deoxyribose 1-phosphate + hypoxanthine in the cytosol. Purine nucleoside phosphorylase (EC 2.4.2.1), no gene assigned.
- deoxyadenosine + phosphate <-> adenine + 2-deoxyribose 1-phosphate in the cytosol. Purine nucleoside phosphorylase (EC 2.4.2.1), no gene assigned.
- 5-phospho-alpha-D-ribose 1-diphosphate + adenine -> AMP + diphosphate in the cytosol. Adenine phosphoribosyltransferase 1 (EC 2.4.2.7), no gene assigned.
- 5-phospho-alpha-D-ribose 1-diphosphate + adenine -> AMP + diphosphate in the cytosol. Adenine phosphoribosyltransferase 2 (EC 2.4.2.7), no gene assigned.
- adenine + D-ribose 1-phosphate <-> adenosine + phosphate in the cytosol. Purine nucleoside phosphorylase (EC 2.4.2.1), no gene assigned.
- adenosine -> inosine + NH3 in the cytosol. Adenosine deaminase (EC 3.5.4.4), no gene assigned.
- adenosine -> adenine + D-ribose in the cytosol. Uridine nucleosidase (EC 3.2.2.3), no gene assigned.
- adenosine + ATP -> ADP + AMP in the cytosol. Adenosine kinase (EC 2.7.1.20), no gene assigned.
- deoxyguanosine + phosphate <-> 2-deoxyribose 1-phosphate + guanine in the cytosol. Purine nucleoside phosphorylase (EC 2.4.2.1), no gene assigned.
- 5-phospho-alpha-D-ribose 1-diphosphate + guanine -> GMP + diphosphate in the cytosol. Hypoxanthine-guanine phosphoribosyltransferase (EC 2.4.2.8), no gene assigned.
- GMP -> guanosine + phosphate in the cytosol. 5'-nucleotidase (EC 3.1.3.5), no gene assigned.
- D-ribose 1-phosphate + guanine <-> guanosine + phosphate in the cytosol. Purine nucleoside phosphorylase (EC 2.4.2.1), no gene assigned.
- ATP + guanosine -> ADP + GMP in the cytosol. Guanosine kinase (EC 2.7.1.73), no gene assigned.
- guanosine -> D-ribose + guanine in the cytosol. Uridine nucleosidase (EC 3.2.2.3), no gene assigned.
- ADP + thioredoxin dithiol -> dADP + thioredoxin disulfide in the cytosol. Ribonucleoside-diphosphate reductase large chain 1 (EC 1.17.4.1), no gene assigned.
- ATP + dAMP <-> ADP + dADP in the cytosol. Adenylate kinase, dAMP kinase (EC 2.7.4.11), no gene assigned.
- ATP + dADP <-> ADP + dATP in the cytosol. Nucleoside diphosphate kinase (EC 2.7.4.6), no gene assigned.
- GDP + thioredoxin dithiol -> dGDP + thioredoxin disulfide in the cytosol. Ribonucleoside-diphosphate reductase large chain 1 (EC 1.17.4.1), no gene assigned.
- ATP + dGDP <-> ADP + dGTP in the cytosol. Nucleoside diphosphate kinase (EC 2.7.4.6), no gene assigned.
- dGTP -> deoxyguanosine + 3 phosphate in the cytosol. Nucleoside triphosphatase (EC 3.6.1.-), no gene assigned.
- CDP + thioredoxin dithiol -> dCDP + thioredoxin disulfide in the cytosol. Ribonucleoside-diphosphate reductase large chain 1 (EC 1.17.4.1), no gene assigned.
- ATP + dCDP <-> ADP + dCTP in the cytosol. Nucleoside diphosphate kinase (EC 2.7.4.6), no gene assigned.
- dCTP -> dUTP + NH3 in the cytosol. Deoxycytidylate deaminase (EC 3.5.4.12), no gene assigned.
- ATP + dUDP <-> ADP + dUTP in the cytosol. Nucleoside diphosphate kinase (EC 2.7.4.6), no gene assigned.
- thioredoxin dithiol + UDP -> dUDP + thioredoxin disulfide in the cytosol. Ribonucleoside-diphosphate reductase large chain 1 (EC 1.17.4.1), no gene assigned.
- ATP + dUMP <-> ADP + dUDP in the cytosol. Uridylate kinase (EC 2.7.4.-), no gene assigned.
- ADP + thioredoxin dithiol -> dADP + thioredoxin disulfide in the cytosol. Ribonucleoside-diphosphate reductase large chain 2 (EC 1.17.4.1), no gene assigned.
- CMP -> cytosine + D-ribose 5-phosphate in the cytosol. CMP glycosylase (EC 3.2.2.10), no gene assigned.
- dUMP -> deoxyuridine + phosphate in the cytosol. 5'-nucleotidase (EC 3.1.3.5), no gene assigned.
- dTMP -> phosphate + thymidine in the cytosol. 5'-nucleotidase (EC 3.1.3.5), no gene assigned.
- dAMP -> deoxyadenosine + phosphate in the cytosol. 5'-nucleotidase (EC 3.1.3.5), no gene assigned.
- deoxyadenosine -> deoxyinosine + NH3 in the cytosol. Adenosine deaminase (EC 3.5.4.4), no gene assigned.
- dGMP -> deoxyguanosine + phosphate in the cytosol. 5'-nucleotidase (EC 3.1.3.5), no gene assigned.
- dCMP -> deoxycytidine + phosphate in the cytosol. 5'-nucleotidase (EC 3.1.3.5), no gene assigned.
- CMP -> cytidine + phosphate in the cytosol. 5'-nucleotidase (EC 3.1.3.5), no gene assigned.
- AMP -> adenosine + phosphate in the cytosol. 5'-nucleotidase (EC 3.1.3.5), no gene assigned.
- UMP -> phosphate + uridine in the cytosol. 5'-nucleotidase (EC 3.1.3.5), no gene assigned.
- phosphate + uridine <-> D-ribose 1-phosphate + uracil in the cytosol. Uridine phosphorylase (EC 2.4.2.3), no gene assigned.
- D-ribose 1-phosphate + xanthine <-> phosphate + xanthosine in the cytosol. Purine nucleoside phosphorylase (EC 2.4.2.1), no gene assigned.
- ATP + thioredoxin dithiol -> dATP + thioredoxin disulfide in the cytosol. Ribonucleoside-triphosphate reductase (EC 1.17.4.2), no gene assigned.
- GTP + thioredoxin dithiol -> dGTP + thioredoxin disulfide in the cytosol. Ribonucleoside-triphosphate reductase (EC 1.17.4.2), no gene assigned.
- GTP -> guanosine + 3 phosphate in the cytosol. Nucleoside triphosphatase (EC 3.6.1.-), no gene assigned.
- ATP + UMP <-> ADP + UDP in the cytosol. Uridylate kinase (EC 2.7.4.-), no gene assigned.
- 5-phospho-alpha-D-ribose 1-diphosphate + xanthine -> diphosphate + xanthosine 5'-phosphate in the cytosol. Xanthine phosphoribosyltransferase 1 (EC 2.4.2.-), no gene assigned.
- xanthosine 5'-phosphate -> phosphate + xanthosine in the cytosol. 5'-nucleotidase (EC 3.1.3.5), no gene assigned.
- AMP -> adenine + D-ribose 5-phosphate in the cytosol. Uncharacterized deaminase (EC 3.5.4.-), no gene assigned.
- AMP -> adenine + D-ribose 5-phosphate in the cytosol. Uncharacterized deaminase (EC 3.5.4.-), no gene assigned.
- ATP + UDP <-> ADP + UTP in the cytosol. Nucleoside diphosphate kinase (EC 2.7.4.6), no gene assigned.
- thioredoxin dithiol + UTP -> dUTP + thioredoxin disulfide in the cytosol. Ribonucleoside-triphosphate reductase (EC 1.17.4.2), no gene assigned.
- ATP + CDP <-> ADP + CTP in the cytosol. Nucleoside diphosphate kinase (EC 2.7.4.6), no gene assigned.
- CTP + thioredoxin dithiol -> dCTP + thioredoxin disulfide in the cytosol. Ribonucleoside-triphosphate reductase (EC 1.17.4.2), no gene assigned.
- ATP + dTDP <-> ADP + dTTP in the cytosol. Nucleoside diphosphate kinase (EC 2.7.4.6), no gene assigned.
- ATP + GDP <-> ADP + GTP in the cytosol. Nucleoside diphosphate kinase (EC 2.7.4.6), no gene assigned.
- AMP + ITP <-> ADP + IDP in the cytosol. Adenylate kinase cytosolic (EC 2.7.4.3), no gene assigned.
- ATP + IDP <-> ADP + ITP in the cytosol. Nucleoside diphosphate kinase (EC 2.7.4.6), no gene assigned.